AGORA2 Yersinia enterocolitica FORC 002: Aminosugar metabolism
Organism: Yersinia enterocolitica FORC 002
14 reactions and 16 genes.

reaction | equation | compartment | EC | gene rule | PMID
N-Acetylneuraminate lyase | N-acetylneuraminate -> N-acetyl-D-mannosamine + Pyruvate | cytosol | 4.1.3.3 | Yersinia_enterocolitica_FORC_002__.RAST.CDS.3124 | -
N-Acetyl-D-Mannosamine Kinase | N-acetyl-D-mannosamine + ATP -> N-acetyl-D-mannosamine 6-phosphate(2-) + ADP + H+ | cytosol | 2.7.1.60 | Yersinia_enterocolitica_FORC_002__.RAST.CDS.3122 | -
N-acetylmannosamine 6-phosphate epimerase | N-acetyl-D-mannosamine 6-phosphate(2-) <-> N-acetyl-D-glucosamine 6-phosphate(2-) | cytosol | 5.1.3.9 | Yersinia_enterocolitica_FORC_002__.RAST.CDS.3123 | -
N-Acetylglucosamine-6-Phosphate Deacetylase | N-acetyl-D-glucosamine 6-phosphate(2-) + H2O -> Acetate + D-Glucosamine 6-phosphate | cytosol | 3.5.1.25 | Yersinia_enterocolitica_FORC_002__.RAST.CDS.1219 | -
Glucosamine-6-Phosphate Deaminase | D-Glucosamine 6-phosphate + H2O -> D-Fructose 6-phosphate + Ammonium | cytosol | 3.5.99.6 | Yersinia_enterocolitica_FORC_002__.RAST.CDS.1220 | -
Glutamine-Fructose-6-Phosphate Transaminase | D-Fructose 6-phosphate + L-glutamine -> D-Glucosamine 6-phosphate + L-glutamate | cytosol | 2.6.1.16 | Yersinia_enterocolitica_FORC_002__.RAST.CDS.4441 | -
UDP-N-acetyl-D-glucosamine 2-epimerase (Hydrolysis) | H2O + UDP-N-acetyl-alpha-D-glucosamine(2-) <-> N-acetyl-D-mannosamine + H+ + UDP | cytosol | 3.2.1.183, 5.1.3.14, 5.1.3.7 | Yersinia_enterocolitica_FORC_002__.RAST.CDS.190 | -
Hexosaminidase | N,N-diacetylchitobiose + H2O <-> 2 N-acetyl-D-glucosamine | cytosol | 3.2.1.52 | Yersinia_enterocolitica_FORC_002__.RAST.CDS.1225 or Yersinia_enterocolitica_FORC_002__.RAST.CDS.3845 | -
UDP-N-Acetylglucosamine Diphosphorylase | N-Acetyl-D-glucosamine 1-phosphate + H+ + UTP -> Diphosphate + UDP-N-acetyl-alpha-D-glucosamine(2-) | cytosol | 2.7.7.23 | Yersinia_enterocolitica_FORC_002__.RAST.CDS.4442 and Yersinia_enterocolitica_FORC_002__.RAST.CDS.4442 | -
UDP-N-acetylglucosamine 2-epimerase | UDP-N-acetyl-alpha-D-glucosamine(2-) <-> UDP-N-acetyl-D-mannosamine | cytosol | 5.1.3.14 | Yersinia_enterocolitica_FORC_002__.RAST.CDS.190 | -
UDP-N-acetyl-D-mannosamine oxidoreductase | H2O + 2 NAD+ + UDP-N-acetyl-D-mannosamine -> 3 H+ + 2 NADH + UDP-N-acetyl-D-mannosaminouronate | cytosol | 1.1.1.336 | Yersinia_enterocolitica_FORC_002__.RAST.CDS.191 | -
UDP-N-Acetylglucosamine 4-Epimerase | UDP-N-acetyl-alpha-D-glucosamine(2-) <-> UDP-N-acetyl-D-galactosamine(2-) | cytosol | 5.1.3.7 | Yersinia_enterocolitica_FORC_002__.RAST.CDS.1290 or (Yersinia_enterocolitica_FORC_002__.RAST.CDS.1290 or Yersinia_enterocolitica_FORC_002__.RAST.CDS.1134) | -
UDP-N-acetylglucosamine acyltransferase | (R)-3-Hydroxytetradecanoyl-[acyl-carrier protein] + UDP-N-acetyl-alpha-D-glucosamine(2-) <-> acyl carrier protein + UDP-3-O-(3-hydroxytetradecanoyl)-N-acetylglucosamine | cytosol | 2.3.1.129 | Yersinia_enterocolitica_FORC_002__.RAST.CDS.2366 or Yersinia_enterocolitica_FORC_002__.RAST.CDS.3482 | -
UDP-N-acetylglucosamine 1-carboxyvinyltransferase (EC 2.5.1.7) | Phosphoenolpyruvate + UDP-N-acetyl-alpha-D-glucosamine(2-) <-> phosphate + UDP-N-acetyl-3-O-(1-carboxyvinyl)-D-glucosamine | cytosol | 2.5.1.7 | Yersinia_enterocolitica_FORC_002__.RAST.CDS.3918 | -

Genes: Yersinia_enterocolitica_FORC_002__.RAST.CDS.3124, Yersinia_enterocolitica_FORC_002__.RAST.CDS.1219, Yersinia_enterocolitica_FORC_002__.RAST.CDS.1225, Yersinia_enterocolitica_FORC_002__.RAST.CDS.3845, Yersinia_enterocolitica_FORC_002__.RAST.CDS.3123, Yersinia_enterocolitica_FORC_002__.RAST.CDS.3122, Yersinia_enterocolitica_FORC_002__.RAST.CDS.1220, Yersinia_enterocolitica_FORC_002__.RAST.CDS.4441, Yersinia_enterocolitica_FORC_002__.RAST.CDS.191, Yersinia_enterocolitica_FORC_002__.RAST.CDS.190, Yersinia_enterocolitica_FORC_002__.RAST.CDS.1290, Yersinia_enterocolitica_FORC_002__.RAST.CDS.1134, Yersinia_enterocolitica_FORC_002__.RAST.CDS.2366, Yersinia_enterocolitica_FORC_002__.RAST.CDS.3482, Yersinia_enterocolitica_FORC_002__.RAST.CDS.3918, Yersinia_enterocolitica_FORC_002__.RAST.CDS.4442